Model Exported from COBRA Toolbox (emilpaulitz/PCM): MetaCyc:D-galactose detoxification
Organism: Arabidopsis thaliana
3 reactions and 6 genes.

1. UDPG epimerase (UGE_h), EC 5.1.3.2
   UDP-Glucose <-> UDP-alpha-D-galactose  (chloroplast)

2. UTP:alpha-D-galactose-1-phosphate uridylyltransferase (R00502), EC 2.7.7.10, 2.7.7.64
   Uridine triphosphate + alpha-D-Galactose 1-phosphate <-> Diphosphate, Pyrophosphate + UDP-alpha-D-galactose + H+, proton  (chloroplast)
   Genes: Potri.002G077400 or Potri.005G183200 or Potri.019G034400 or Potri.006G233200
   Note: Evidence and GPR from Uniprot or BRENDA

3. ATP:alpha-D-galactose 1-phosphotransferase (R01092), EC 2.7.1.6
   Adenosine 5-triphosphate + H+, proton + alpha-D-Galactose <-> Adenosine 5-diphosphate + alpha-D-Galactose 1-phosphate  (chloroplast)
   Genes: Potri.008G102800 or Potri.010G148100
   Note: Evidence and GPR from Uniprot or BRENDA